One subsystem of ecModel_batch (SysBioChalmers/EnzymeConstrained_humanModels), a genome-scale metabolic model of Homo sapiens: 26 reactions and 15 genes.

- O2 [cytosol] + tetrahydrobiopterin [cytosol] + tryptophan [cytosol] + 4.1275e-05 prot_P17752 [extracellular] -> 4alpha-hydroxytetrahydrobiopterin [cytosol] + 5-hydroxy-L-tryptophan [cytosol]. (No1), encoded by TPH1.
- H2O + O2 + serotonin -> pmet_HMR_4558 in the cytosol. (arm), encoded by MAOB or MAOA.
- 1.4934e-05 prot_P27338 [extracellular] + pmet_HMR_4558 [cytosol] -> 5-hydroxyindoleacetaldehyde [cytosol] + H+ [cytosol] + H2O2 [cytosol] + NH3 [cytosol]. (No1), encoded by MAOB.
- 5-hydroxyindoleacetaldehyde + H2O + NAD+ -> pmet_HMR_4559 in the cytosol. (arm), encoded by ALDH3A2 or ALDH2 or ALDH1B1 or ALDH9A1 or ALDH7A1.
- 7.9365e-05 prot_P51648 [extracellular] + pmet_HMR_4559 [cytosol] -> 5-hydroxyindoleacetate [cytosol] + 2 H+ [cytosol] + NADH [cytosol]. (No1), encoded by ALDH3A2.
- 7.9365e-05 prot_P05091 [extracellular] + pmet_HMR_4559 [cytosol] -> 5-hydroxyindoleacetate [cytosol] + 2 H+ [cytosol] + NADH [cytosol]. (No2), encoded by ALDH2.
- 7.9365e-05 prot_P30837 [extracellular] + pmet_HMR_4559 [cytosol] -> 5-hydroxyindoleacetate [cytosol] + 2 H+ [cytosol] + NADH [cytosol]. (No3), encoded by ALDH1B1.
- 7.9365e-05 prot_P49189 [extracellular] + pmet_HMR_4559 [cytosol] -> 5-hydroxyindoleacetate [cytosol] + 2 H+ [cytosol] + NADH [cytosol]. (No4), encoded by ALDH9A1.
- 7.9365e-05 prot_P49419 [extracellular] + pmet_HMR_4559 [cytosol] -> 5-hydroxyindoleacetate [cytosol] + 2 H+ [cytosol] + NADH [cytosol]. (No5), encoded by ALDH7A1.
- 5-hydroxyindoleacetaldehyde [cytosol] + H2O [cytosol] + O2 [cytosol] + 9.2593e-06 prot_Q06278 [extracellular] -> 5-hydroxyindoleacetate [cytosol] + H+ [cytosol] + H2O2 [cytosol]. (No1), encoded by AOX1.
- 5-hydroxyindoleacetaldehyde + H+ + NADPH -> pmet_HMR_4561 in the cytosol. (arm), encoded by ADHFE1 or ADH5.
- 0.0064977 prot_Q8IWW8 [extracellular] + pmet_HMR_4561 [cytosol] -> 5-hydroxytryptophol [cytosol] + NADP+ [cytosol]. (No1), encoded by ADHFE1.
- 5-hydroxytryptophol + SAM -> pmet_HMR_4563 in the cytosol. (arm), encoded by COMT or LRRC51.
- 0.00028058 prot_P21964 [extracellular] + pmet_HMR_4563 [cytosol] -> 5-methoxytryptophol [cytosol] + H+ [cytosol] + SAH [cytosol]. (No1), encoded by COMT.
- 0.00028058 prot_Q8WZ04 [extracellular] + pmet_HMR_4563 [cytosol] -> 5-methoxytryptophol [cytosol] + H+ [cytosol] + SAH [cytosol]. (No2), encoded by LRRC51.
- 5-hydroxytryptophol + NADP+ -> pmet_HMR_4561_REV in the cytosol. (reversible) (arm), encoded by ADHFE1 or ADH5.
- 0.0064977 prot_Q8IWW8 [extracellular] + pmet_HMR_4561_REV [cytosol] -> 5-hydroxyindoleacetaldehyde [cytosol] + H+ [cytosol] + NADPH [cytosol]. (reversible) (No1), encoded by ADHFE1.
- 9.812e-07 prot_P11766 [extracellular] + pmet_HMR_4561_REV [cytosol] -> 5-hydroxyindoleacetaldehyde [cytosol] + H+ [cytosol] + NADPH [cytosol]. (reversible) (No2), encoded by ADH5.
- 5.7774e-08 prot_P11766 [extracellular] + pmet_HMR_4561 [cytosol] -> 5-hydroxytryptophol [cytosol] + NADP+ [cytosol]. (No2), encoded by ADH5.
- 1.4934e-05 prot_P21397 [extracellular] + pmet_HMR_4558 [cytosol] -> 5-hydroxyindoleacetaldehyde [cytosol] + H+ [cytosol] + H2O2 [cytosol] + NH3 [cytosol]. (No2), encoded by MAOA.
- 6-hydroxymelatonin + H+ -> pmet_HMR_4548 in the cytosol. (arm), encoded by CYP1B1 or CYP1A1.
- 2.2694e-06 prot_Q16678 [extracellular] + pmet_HMR_4548 [cytosol] -> hydroxide [cytosol] + melatonin [cytosol]. (No1), encoded by CYP1B1.
- hydroxide + melatonin -> pmet_HMR_4548_REV in the cytosol. (reversible) (arm), encoded by CYP1B1 or CYP1A1.
- 2.2694e-06 prot_Q16678 [extracellular] + pmet_HMR_4548_REV [cytosol] -> 6-hydroxymelatonin [cytosol] + H+ [cytosol]. (reversible) (No1), encoded by CYP1B1.
- 2.2694e-06 prot_P04798 [extracellular] + pmet_HMR_4548_REV [cytosol] -> 6-hydroxymelatonin [cytosol] + H+ [cytosol]. (reversible) (No2), encoded by CYP1A1.
- 2.2694e-06 prot_P04798 [extracellular] + pmet_HMR_4548 [cytosol] -> hydroxide [cytosol] + melatonin [cytosol]. (No2), encoded by CYP1A1.

Subsystem: Serotonin and melatonin biosynthesis